One subsystem of Gut microbiome atlas model msp_1155, a genome-scale metabolic model of Bifidobacterium angulatum (metagenomic species pangenome msp_1155): 10 reactions.
The model file names no subsystems; reactions are grouped by the subsystem or pathway that their identifiers have in BiGG, VMH, KEGG or MetaCyc, so a group may be only a fragment of its pathway.

reaction | equation | compartment | EC | gene rule | PMID
Hexosaminidase | H2O + Chitobiose => 2 N-Acetyl-D-glucosamine | cytosol | 3.2.1.52 | - | -
D-Glucosamine 1-phosphate 1,6-phosphomutase | D-Glucosamine1-phosphate <=> D-Glucosamine phosphate | cytosol | 5.4.2.10, 5.4.2.2 | - | -
Acetyl-CoA:D-glucosamine-6-phosphate N-acetyltransferase | Acetyl-CoA + D-Glucosamine phosphate => CoA + H+ + N-Acetyl-D-glucosamine 6-phosphate | cytosol | 2.3.1.4 | - | -
Acetyl-CoA:D-glucosamine-1-phosphate N-acetyltransferase | Acetyl-CoA + D-Glucosamine1-phosphate => CoA + H+ + N-Acetyl-D-glucosamine1-phosphate | cytosol | 2.3.1.157, 2.3.1.4 | - | -
UTP:N-acetyl-alpha-D-glucosamine-1-phosphate uridylyltransferase | UTP + N-Acetyl-D-glucosamine1-phosphate <=> PPi + UDP-N-acetylglucosamine | cytosol | 2.7.7.23 | - | -
UDP-N-acetyl-D-glucosamine 2-epimerase | UDP-N-acetylglucosamine <=> UDP-N-acetyl-D-mannosamine | cytosol | 5.1.3.14 | - | -
rxn01953 | H2O + UDP-N-acetyl-D-mannosamine => UDP + N-Acetyl-D-mannosamine | cytosol | 3.1.4.-, 5.1.3.14 | - | -
Phosphoenolpyruvate:UDP-N-acetyl-D-glucosamine | UDP-N-acetylglucosamine + Phosphoenolpyruvate <=> Phosphate + H+ + UDP-N-acetylglucosamine enolpyruvate | cytosol | 2.5.1.7 | - | -
UDP-N-acetylmuramate:NADP+ oxidoreductase | NADH + H+ + UDP-N-acetylglucosamine enolpyruvate => NAD + UDP-MurNAc | cytosol | 1.1.1.158 | - | -
UDP-N-acetylmuramate:NADP+ oxidoreductase | NADPH + H+ + UDP-N-acetylglucosamine enolpyruvate => NADP + UDP-MurNAc | cytosol | 1.1.1.158 | - | -

Subsystem: Amino sugar and nucleotide sugar metabolism